One subsystem of AGORA2 Comamonas aquatica DA1877, a genome-scale metabolic model of Comamonas aquatica DA1877, version 2.01: 9 reactions and 16 genes.

1. Alanine Racemase, EC 5.1.1.1
   L-alanine <=> D-alanine  (cytosol)
   Genes: AX13_RS13500

2. D-alanine--D-alanine ligase (EC 6.3.2.4)
   2 D-alanine + ATP => ADP + D-Alanyl-D-alanine + proton + hydrogenphosphate  (cytosol)

3. D-Amino acid dehydrogenase, EC 1.4.99.1
   D-alanine + Flavin adenine dinucleotide oxidized + Water => Flavin adenine dinucleotide reduced + Ammonium + Pyruvate  (cytosol)
   Genes: AX13_RS07490 or AX13_RS01675

4. ala-L[c]:3-oxopropanoate aminotransferase, EC 2.6.1.18
   2-methyl-3-oxopropanoate + L-alanine <=> (S)-3-aminoisobutyric acid + Pyruvate  (cytosol)
   Genes: AX13_RS10490

5. L-Asparagine Amidohydrolase / Cyanoamino Acid Metabolism / Nitrogen Metabolism Ec:3.5.1.1 Ec:3.5.1.38
   L-asparagine + Water => L-aspartate + Ammonium  (cytosol)
   Genes: AX13_RS08040 or AX13_RS00415

6. Argininosuccinate Synthase, EC 6.3.4.5
   L-aspartate + ATP + L-citrulline => AMP + N(omega)-(L-Arginino)succinate + proton + Diphosphate  (cytosol)
   Genes: AX13_RS14445

7. Argininosuccinate Lyase, EC 4.3.2.1
   N(omega)-(L-Arginino)succinate <=> L-arginine + Fumarate  (cytosol)
   Genes: AX13_RS05195

8. L-aspartase, EC 4.3.1.1
   L-aspartate => Fumarate + Ammonium  (cytosol)
   Genes: AX13_RS02470

9. Aspartate Transaminase, EC 2.6.1.1
   2-Oxoglutarate + L-aspartate <=> L-glutamate + Oxaloacetate  (cytosol)
   Genes: AX13_RS15375 or AX13_RS00485 or AX13_RS07780 or AX13_RS06440 or AX13_RS14355 or AX13_RS04845 or AX13_RS03225

Genes: AX13_RS13500, AX13_RS05195, AX13_RS14445, AX13_RS02470, AX13_RS15375, AX13_RS00485, AX13_RS07780, AX13_RS06440, AX13_RS14355, AX13_RS04845, AX13_RS03225, AX13_RS07490, AX13_RS01675, AX13_RS10490, AX13_RS08040, AX13_RS00415

Subsystem: Alanine and aspartate metabolism